A KEGG organism pathway
Organism: Streptococcus iniae YSFST01-82 (Prokaryotes > Bacteria > Bacilli > Streptococcus)
Projected from a reference pathway through KEGG orthologs, so not all of it need apply to this organism.

Reaction sequence 1 (genes listed for only part of it):
1. GTP => Formamidopyrimidine nucleoside triphosphate. GTP + H2O <=> Formamidopyrimidine nucleoside triphosphate (R00428, EC 3.5.4.16). Catalysed by GTP cyclohydrolase IA: SI82_05380, SI82_06455.
2. Formamidopyrimidine nucleoside triphosphate => 2,5-Diaminopyrimidine nucleoside triphosphate. Formamidopyrimidine nucleoside triphosphate + H2O <=> 2,5-Diaminopyrimidine nucleoside triphosphate + Formate (R05046, EC 3.5.4.16). Catalysed by GTP cyclohydrolase IA: SI82_05380, SI82_06455.
3. 2,5-Diaminopyrimidine nucleoside triphosphate <=> 2,5-Diamino-6-(5'-triphosphoryl-3',4'-trihydroxy-2'-oxopentyl)-amino-4-oxopyrimidine (R05048, EC 3.5.4.16). Catalysed by GTP cyclohydrolase IA: SI82_05380, SI82_06455.
4. 2,5-Diamino-6-(5'-triphosphoryl-3',4'-trihydroxy-2'-oxopentyl)-amino-4-oxopyrimidine => 7,8-Dihydroneopterin 3'-triphosphate. 7,8-Dihydroneopterin 3'-triphosphate + H2O <=> 2,5-Diamino-6-(5'-triphosphoryl-3',4'-trihydroxy-2'-oxopentyl)-amino-4-oxopyrimidine (R04639, EC 3.5.4.16). Catalysed by GTP cyclohydrolase IA: SI82_05380, SI82_06455.
5. 7,8-Dihydroneopterin 3'-triphosphate => Dihydroneopterin phosphate. Reaction R04638. No gene is listed for this step.
6. Dihydroneopterin phosphate => 7,8-Dihydroneopterin. Reaction R04621. No gene is listed for this step.
7. 7,8-Dihydroneopterin => 6-(Hydroxymethyl)-7,8-dihydropterin. 7,8-Dihydroneopterin <=> Glycolaldehyde + 6-(Hydroxymethyl)-7,8-dihydropterin (R03504, EC 4.1.2.25). Catalysed by 7,8-dihydroneopterin aldolase/epimerase/oxygenase: SI82_05370.
8. 6-(Hydroxymethyl)-7,8-dihydropterin => 6-Hydroxymethyl-7,8-dihydropterin diphosphate. ATP + 6-(Hydroxymethyl)-7,8-dihydropterin <=> AMP + 6-Hydroxymethyl-7,8-dihydropterin diphosphate (R03503, EC 2.7.6.3). Catalysed by 2-amino-4-hydroxy-6-hydroxymethyldihydropteridine diphosphokinase: SI82_05365.
9. From the product of step 7: 6-(Hydroxymethyl)-7,8-dihydropterin => Dihydropteroate. 6-(Hydroxymethyl)-7,8-dihydropterin + 4-Aminobenzoate <=> Dihydropteroate + H2O (R03066, EC 2.5.1.15). Catalysed by dihydropteroate synthase: SI82_05375.
10. From the product of step 8: 6-Hydroxymethyl-7,8-dihydropterin diphosphate => Dihydropteroate. 6-Hydroxymethyl-7,8-dihydropterin diphosphate + 4-Aminobenzoate <=> Diphosphate + Dihydropteroate (R03067, EC 2.5.1.15). Catalysed by dihydropteroate synthase: SI82_05375.
11. Dihydropteroate => Dihydrofolate. ATP + Dihydropteroate + L-Glutamate <=> ADP + Orthophosphate + Dihydrofolate (R02237, EC 6.3.2.12, 6.3.2.17). Catalysed by dihydrofolate synthase / folylpolyglutamate synthase: SI82_05385, SI82_06460.
12. Dihydrofolate <=> Tetrahydrofolate. Tetrahydrofolate + NAD+ <=> Dihydrofolate + NADH + H+ (R00936, EC 1.5.1.3). Catalysed by dihydrofolate reductase: SI82_05465. Alternatively: Tetrahydrofolate + NADP+ <=> Dihydrofolate + NADPH + H+ (R00939, EC 1.5.1.3). Catalysed by dihydrofolate reductase: SI82_05465.

Further reactions:
7,8-Dihydroneopterin => 7,8-Dihydroxanthopterin. 7,8-Dihydroneopterin + Oxygen <=> 7,8-Dihydroxanthopterin + Formate + Glycolaldehyde (R11037, EC 1.13.11.81). Catalysed by 7,8-dihydroneopterin aldolase/epimerase/oxygenase: SI82_05370.
7,8-Dihydroneopterin <=> 7,8-Dihydromonapterin (R11073, EC 5.1.99.8). Catalysed by 7,8-dihydroneopterin aldolase/epimerase/oxygenase: SI82_05370.
Dihydrofolate <=> Folate. Dihydrofolate + NAD+ <=> Folate + NADH + H+ (R02235, EC 1.5.1.3). Catalysed by dihydrofolate reductase: SI82_05465.
Folate => Tetrahydrofolate. Tetrahydrofolate + 2 NAD+ <=> Folate + 2 NADH + 2 H+ (R00937, EC 1.5.1.3). Catalysed by dihydrofolate reductase: SI82_05465.
Tetrahydrofolate <=> THF-L-glutamate. ATP + Tetrahydrofolate + L-Glutamate <=> ADP + Orthophosphate + THF-L-glutamate (R00942, EC 6.3.2.17). Catalysed by dihydrofolate synthase / folylpolyglutamate synthase: SI82_05385, SI82_06460.
Folate => Tetrahydrofolate. Tetrahydrofolate + 2 NADP+ <=> Folate + 2 NADPH + 2 H+ (R00940, EC 1.5.1.3). Catalysed by dihydrofolate reductase: SI82_05465.
Dihydrofolate <=> Folate. Dihydrofolate + NADP+ <=> Folate + NADPH + H+ (R02236, EC 1.5.1.3). Catalysed by dihydrofolate reductase: SI82_05465.
7,8-Dihydrobiopterin => Tetrahydrobiopterin. Tetrahydrobiopterin + NADP+ <=> 7,8-Dihydrobiopterin + NADPH + H+ (R11765, EC 1.5.1.3). Catalysed by dihydrofolate reductase: SI82_05465.
Chorismate => 4-Amino-4-deoxychorismate. Chorismate + L-Glutamine <=> 4-Amino-4-deoxychorismate + L-Glutamate (R01716, EC 2.6.1.85). Catalysed by para-aminobenzoate synthetase / 4-amino-4-deoxychorismate lyase: SI82_01590.
4-Amino-4-deoxychorismate => 4-Aminobenzoate. 4-Amino-4-deoxychorismate <=> 4-Aminobenzoate + Pyruvate (R05553, EC 4.1.3.38). Catalysed by para-aminobenzoate synthetase / 4-amino-4-deoxychorismate lyase: SI82_01590.
THF-polyglutamate <=> THF-polyglutamate. ATP + THF-polyglutamate(n) + L-Glutamate <=> ADP + Orthophosphate + THF-polyglutamate(n+1) (R04241, EC 6.3.2.17). Catalysed by dihydrofolate synthase / folylpolyglutamate synthase: SI82_05385, SI82_06460.

The pathway described above: Folate biosynthesis - Streptococcus iniae YSFST01-82
KEGG pathway siz00790
Class: Metabolism > Metabolism of cofactors and vitamins
